One subsystem of SRR9206169.asm1 (Gibbons-Lab/2021_microbiome_course_data), a genome-scale metabolic model of an organism or community that the file does not name: 5 reactions and 4 genes.
The model file names no subsystems; reactions are grouped by the subsystem or pathway that their identifiers have in BiGG, VMH, KEGG or MetaCyc, so a group may be only a fragment of its pathway.

1. Allantoinase, EC 3.5.2.5
   Allantoin + H2O => Allantoate + H+  (cytosol)
   Genes: k141_14_12

2. Glutamate dehydrogenase (NAD), EC 1.4.1.2, 1.4.1.3, 1.4.1.4
   L-Glutamate + H2O + NAD+ <=> 2-Oxoglutarate + 2 H+ + NADH + Ammonia  (cytosol)
   Genes: k141_25_165

3. Glycine cleavage system, cytosol, EC 1.4.4.2, 1.8.1.4, 2.1.2.10
   CO2 + 5,10-Methylenetetrahydrofolate + NADH + Ammonium => Glycine + NAD+ + 5,6,7,8-Tetrahydrofolate  (cytosol)
   Genes: k141_15_18

4. NADH:flavorubredoxin oxidoreductase, EC 1.7.1.14
   H+ + NADH + 2 Nitric oxide => H2O + Nitrous oxide + NAD+  (cytosol)
   Genes: k141_1_51

5. Ureidoglycolate hydrolase, EC 3.5.1.116, 3.5.3.19
   H2O + 2 H+ + (-)-Ureidoglycolate => CO2 + Glyoxylate + 2 Ammonium  (cytosol)

Genes: k141_14_12, k141_25_165, k141_15_18, k141_1_51

Subsystem: Nitrogen metabolism